EMBL GEMs Acholeplasma modicum ATCC 29102: Reactions with no subsystem
Organism: Acholeplasma modicum ATCC 29102
8 reactions and 3 genes.

1. Arsenate reductase (thioredoxin) (ASR2), EC 1.20.4.4
   Arsenate + Reduced thioredoxin => Arsenite + H2O + Oxidized thioredoxin  (cytosol)
   Genes: WP_026391668.1

2. LL-diaminopimelate aminotransferase (DAPNH4T), EC 2.6.1.83
   LL-2,6-Diaminoheptanedioate + 2-Oxoglutarate => L-Glutamate + H+ + H2O + 2,3,4,5-Tetrahydrodipicolinate  (cytosol)

3. Biomass reaction (Growth)
   0.000215957 10-Formyltetrahydrofolate + 0.497466 L-Alanine + 0.000215957 S-Adenosyl-L-methionine + 0.286451 L-Arginine + 0.233442 L-Asparagine + 0.233442 L-Aspartate + 52.4155 ATP + 0.00504062 Calcium + 0.00504062 Chloride + 0.000557809 CoA + 9.68419e-05 Co2+ + 0.129292 CTP + 0.000686609 Cu2+ + 0.0886878 L-Cysteine + 0.0253397 DATP + 0.0261638 DCTP + 0.0261638 DGTP + 0.0253397 DTTP + 0.000215957 FAD + 0.00650293 Fe2+ + 0.00756142 Fe3+ + 0.254849 L-Glutamine + 0.254849 L-Glutamate + 0.59329 Glycine + 0.208303 GTP + 47.0666 H2O + 0.0917461 L-Histidine + 0.281354 L-Isoleucine + 0.189029 Potassium + 0.436303 L-Leucine + 0.332324 L-Lysine + 0.148832 L-Methionine + 0.00840103 Magnesium + 0.000215957 5,10-Methylenetetrahydrofolate + 0.000669178 Mn2+ + 9.68419e-05 Menaquinol 8 + 0.00177318 NAD+ + 0.000432883 NADP+ + 0.179414 L-Phenylalanine + 0.214074 L-Proline + 0.000215957 Pyridoxal 5'-phosphate + 0.000215957 Riboflavin + 0.208977 L-Serine + 0.004201 Sulfate + 0.000215957 5,6,7,8-Tetrahydrofolate + 0.000215957 Thiamine diphosphate + 0.245675 L-Threonine + 0.0550478 L-Tryptophan + 0.133541 L-Tyrosine + 0.0968419 Undecaprenyl-diphospho-N-acetylmuramoyl-(N-acetylglucosamine)-L-ala-D-glu-meso-2,6-diaminopimeloyl-D-ala-D-ala + 0.139553 UTP + 0.409798 L-Valine + 0.000330231 Zinc => 52.2462 ADP + 52.2462 H+ + 52.242 Phosphate + 0.749462 Diphosphate  (cytosol)

4. Hydroxymethylglutaryl CoA synthase (ir) (HMGCOASi), EC 2.3.3.10
   Acetoacetyl-CoA + Acetyl-CoA + H2O => CoA + H+ + Hydroxymethylglutaryl CoA  (cytosol)

5. Hydroxymethylglutaryl CoA reductase (ir) (HMGCOARi), EC 1.1.1.34
   2 H+ + 2 NADPH + Hydroxymethylglutaryl CoA => CoA + 2 NADP+ + R Mevalonate  (cytosol)

6. KDOCT, EC 2.7.7.38
   CTP + 3-Deoxy-D-manno-2-octulosonate => CMP-3-deoxy-D-manno-octulosonate + Diphosphate  (cytosol)

7. Phosphoglucosamine mutase (PGAMTi), EC 5.4.2.10
   D-Glucosamine 6-phosphate => D-Glucosamine 1-phosphate  (cytosol)
   Genes: WP_026391481.1

8. Phosphoglycerate mutase (PGM_1), EC 5.4.2.12
   3-Phospho-D-glycerate <=> D-Glycerate 2-phosphate  (cytosol)
   Genes: WP_026391587.1

Genes: WP_026391668.1, WP_026391481.1, WP_026391587.1